Pyrimidine metabolism in Spirochaeta africana (strain ATCC 700263 / DSM 8902 / Z-7692)
Subsystem of Path2Models BMID000000142387, a genome-scale metabolic model of Spirochaeta africana (strain ATCC 700263 / DSM 8902 / Z-7692). It holds 64 reactions and 42 genes.
The model assigns no subsystems; reactions are grouped by the KEGG pathway of their KEGG reaction, so a group may be only a fragment of its pathway. Arrows are two-way because the pipeline did not curate directions.

1. ATP:UMP phosphotransferase, EC 2.7.4.14, 2.7.4.22, 2.7.4.25, 2.7.4.4
   UDP + ADP <-> ATP + UMP(2-)  (intracellular)
   Genes: Spiaf_0654 or Spiaf_1516 or Spiaf_2426

2. UMP:diphosphate phospho-alpha-D-ribosyltransferase, EC 2.4.2.9
   uracil + 5-phosphoribosyl diphosphate <-> diphosphate(3-) + UMP(2-)  (intracellular)
   Genes: Spiaf_2151

3. Orotidine-5'-phosphate:diphosphate phospho-alpha-D-ribosyl-transferase, EC 2.4.2.10
   orotate + 5-phosphoribosyl diphosphate <-> diphosphate(3-) + orotidine 5'-phosphate(3-)  (intracellular)
   Genes: Spiaf_2567

4. orotidine-5'-phosphate carboxy-lyase (UMP-forming), EC 4.1.1.23
   H(+) + orotidine 5'-phosphate(3-) <-> CO(2) + UMP(2-)  (intracellular)
   Genes: Spiaf_2567

5. ATP:uridine 5'-phosphotransferase, EC 2.7.1.48
   H(+) + ADP + UMP(2-) <-> uridine + ATP  (intracellular)
   Genes: Spiaf_2184

6. UTP:uridine 5'-phosphotransferase, EC 2.7.1.48
   2 H(+) + UDP + UMP(2-) <-> UTP (3-) + uridine  (intracellular)
   Genes: Spiaf_2184

7. GTP:uridine 5'-phosphotransferase, EC 2.7.1.48
   H(+) + uridine + GTP <-> H(+) + GDP(2-) + UMP(2-)  (intracellular)
   Genes: Spiaf_2184

8. GTP:cytidine 5'-phosphotransferase, EC 2.7.1.-, 2.7.1.48
   H(+) + cytidine + GTP <-> H(+) + GDP(2-) + CMP  (intracellular)
   Genes: Spiaf_2184

9. ITP:uridine 5'-phosphotransferase, EC 2.7.1.48
   2 H(+) + UMP(2-) + IDP <-> uridine + ITP(3-)  (intracellular)
   Genes: Spiaf_2184

10. ITP:cytidine 5'-phosphotransferase, EC 2.7.1.48
   2 H(+) + CMP + IDP <-> cytidine + ITP(3-)  (intracellular)
   Genes: Spiaf_2184

11. ATP:cytidine 5'-phosphotransferase, EC 2.7.1.-, 2.7.1.48, 2.7.1.76
   H(+) + CMP + ADP <-> ATP + cytidine  (intracellular)
   Genes: Spiaf_2184

12. UTP:cytidine 5'-phosphotransferase, EC 2.7.1.48
   2 H(+) + UDP + CMP <-> UTP (3-) + cytidine  (intracellular)
   Genes: Spiaf_2184

13. dATP:cytidine 5'-phosphotransferase, EC 2.7.1.48
   H(+) + CMP + dADP <-> dATP + cytidine  (intracellular)
   Genes: Spiaf_2184

14. dGTP:cytidine 5'-phosphotransferase, EC 2.7.1.48
   2 H(+) + CMP + dGDP <-> cytidine + dGTP(3-)  (intracellular)
   Genes: Spiaf_2184

15. dTTP:cytidine 5'-phosphotransferase, EC 2.7.1.48
   2 H(+) + dTDP + CMP <-> cytidine + dTTP(3-)  (intracellular)
   Genes: Spiaf_2184

16. dCTP:cytidine 5'-phosphotransferase, EC 2.7.1.48
   2 H(+) + CMP + dCDP <-> cytidine + dCTP(3-)  (intracellular)
   Genes: Spiaf_2184

17. dUTP:cytidine 5'-phosphotransferase, EC 2.7.1.48
   2 H(+) + CMP + dUDP <-> cytidine + dUTP(3-)  (intracellular)
   Genes: Spiaf_2184

18. Cytidine-5'-monophosphate phosphohydrolase, EC 3.1.3.1, 3.1.3.2, 3.1.3.5
   H2O + CMP <-> cytidine + phosphate  (intracellular)
   Genes: Spiaf_1933

19. Cytidine aminohydrolase, EC 3.5.4.5
   H(+) + H2O + cytidine <-> NH4(+) + uridine  (intracellular)
   Genes: Spiaf_1192

20. CTP aminohydrolase, EC 3.5.4.13
   H(+) + H2O + CTP(3-) <-> UTP (3-) + NH4(+)  (intracellular)
   Genes: Spiaf_1275

21. UTP:ammonia ligase (ADP-forming), EC 6.3.4.2
   2 H(+) + CTP(3-) + ADP + phosphate <-> UTP (3-) + NH4(+) + ATP  (intracellular)
   Genes: Spiaf_2675

22. dCTP aminohydrolase, EC 3.5.4.13, 3.5.4.14
   H(+) + H2O + dCTP(3-) <-> NH4(+) + dUTP(3-)  (intracellular)
   Genes: Spiaf_1275

23. dUTP:uridine 5'-phosphotransferase, EC 2.7.1.48
   2 H(+) + dUDP + UMP(2-) <-> uridine + dUTP(3-)  (intracellular)
   Genes: Spiaf_2184

24. 2'-Deoxyuridine 5'-triphosphate:oxydized-thioredoxin 2'-oxidoreductase, EC 1.17.4.2
   thioredoxin disulfide + H2O + dUTP(3-) <-> UTP (3-) + thioredoxin  (intracellular)
   Genes: Spiaf_2303

25. 2'-Deoxyuridine 5'-diphosphate:oxidized-thioredoxin 2'-oxidoreductase, EC 1.17.4.1
   thioredoxin + UDP <-> thioredoxin disulfide + H2O + dUDP  (intracellular)
   Genes: Spiaf_0746 or Spiaf_0747 or Spiaf_2417

26. ATP:dUDP phosphotransferase, EC 2.7.4.6
   H(+) + ATP + dUDP <-> dUTP(3-) + ADP  (intracellular)
   Genes: Spiaf_0335

27. dUTP nucleotidohydrolase, EC 3.6.1.19, 3.6.1.23
   H2O + dUTP(3-) <-> H(+) + diphosphate(3-) + dUMP  (intracellular)
   Genes: Spiaf_1534 or Spiaf_1133

28. 5,10-methylenetetrahydrofolate,NADPH:dUMP C-methyltransferase, EC 2.1.1.148
   H(+) + (6R)-5,10-methylenetetrahydrofolate + dUMP + NADPH <-> dTMP + NADP(+) + (6S)-5,6,7,8-tetrahydrofolate  (intracellular)
   Genes: Spiaf_2813

29. ATP:dTMP phosphotransferase, EC 2.7.4.12, 2.7.4.9
   dTDP + ADP <-> dTMP + ATP  (intracellular)
   Genes: Spiaf_1548

30. Thymidylate 5'-phosphohydrolase, EC 3.1.3.35, 3.1.3.5
   H2O + dTMP <-> thymidine + phosphate  (intracellular)
   Genes: Spiaf_1933

31. NADPH:oxidized-thioredoxin oxidoreductase, EC 1.6.4.5, 1.8.1.9
   H(+) + thioredoxin disulfide + NADPH <-> thioredoxin + NADP(+)  (intracellular)
   Genes: Spiaf_0709 or Spiaf_2438

32. 2'-Deoxyuridine 5'-triphosphate:oxydized-thioredoxin 2'-oxidoreductase, EC 1.17.4.2
   thioredoxin + CTP(3-) <-> thioredoxin disulfide + H2O + dCTP(3-)  (intracellular)
   Genes: Spiaf_2303

33. dCTP:uridine 5'-phosphotransferase, EC 2.7.1.48
   2 H(+) + dCDP + UMP(2-) <-> uridine + dCTP(3-)  (intracellular)
   Genes: Spiaf_2184

34. ATP:dCDP phosphotransferase, EC 2.7.4.6
   H(+) + ATP + dCDP <-> dCTP(3-) + ADP  (intracellular)
   Genes: Spiaf_0335

35. Deoxycytidine triphosphate:DNA deoxynucleotidyltransferase (DNA-directed), EC 2.7.7.7
   diphosphate(3-) + DNA <-> dCTP(3-) + DNA  (intracellular)
   Genes: Spiaf_0002 or Spiaf_0590 or Spiaf_0831 or Spiaf_2225 or Spiaf_2663 or Spiaf_2716 or Spiaf_2862

36. deoxythymidine triphosphate:DNA deoxynucleotidyltransferase (DNA-directed), EC 2.7.7.7
   diphosphate(3-) + DNA <-> dTTP(3-) + DNA  (intracellular)
   Genes: Spiaf_0002 or Spiaf_0590 or Spiaf_0831 or Spiaf_2225 or Spiaf_2663 or Spiaf_2716 or Spiaf_2862

37. dTTP:uridine 5'-phosphotransferase, EC 2.7.1.48
   2 H(+) + dTDP + UMP(2-) <-> uridine + dTTP(3-)  (intracellular)
   Genes: Spiaf_2184

38. ATP:dTDP phosphotransferase, EC 2.7.4.6
   H(+) + dTDP + ATP <-> dTTP(3-) + ADP  (intracellular)
   Genes: Spiaf_0335

39. dATP:uridine 5'-phosphotransferase, EC 2.7.1.48
   H(+) + dADP + UMP(2-) <-> dATP + uridine  (intracellular)
   Genes: Spiaf_2184

40. dGTP:uridine 5'-phosphotransferase, EC 2.7.1.48
   2 H(+) + dGDP + UMP(2-) <-> uridine + dGTP(3-)  (intracellular)
   Genes: Spiaf_2184

41. Uridine 5'-monophosphate phosphohydrolase, EC 3.1.3.1, 3.1.3.2, 3.1.3.25, 3.1.3.31, 3.1.3.5, 3.1.4.16
   H2O + UMP(2-) <-> uridine + phosphate  (intracellular)
   Genes: Spiaf_1933

42. 2'-Deoxycytidine diphosphate:oxidized-thioredoxin 2'-oxidoreductase, EC 1.17.4.1
   thioredoxin + CDP <-> thioredoxin disulfide + H2O + dCDP  (intracellular)
   Genes: Spiaf_0746 or Spiaf_0747 or Spiaf_2417

43. ATP:dCMP phosphotransferase, EC 2.7.4.14, 2.7.4.25, 2.7.4.-
   dCDP + ADP <-> dCMP(2-) + ATP  (intracellular)
   Genes: Spiaf_1516 or Spiaf_2426

44. 2'-Deoxycytidine 5'-monophosphate phosphohydrolase, EC 3.1.3.-, 3.1.3.5
   H2O + dCMP(2-) <-> 2'-deoxycytidine + phosphate  (intracellular)
   Genes: Spiaf_1933

45. Deoxycytidine aminohydrolase, EC 3.5.4.14, 3.5.4.5
   H(+) + H2O + 2'-deoxycytidine <-> NH4(+) + 2'-deoxyuridine  (intracellular)
   Genes: Spiaf_1192

46. deoxyuridine:orthophosphate 2-deoxy-D-ribosyltransferase, EC 2.4.2.1, 2.4.2.2, 2.4.2.23, 2.4.2.4
   2'-deoxyuridine + phosphate <-> uracil + 2-deoxy-alpha-D-ribose 1-phosphate(2-)  (intracellular)
   Genes: Spiaf_1187

47. dCDP nucleotidohydrolase, EC 3.6.1.12, 3.6.1.15, 3.6.1.19, 3.6.1.6, 3.6.1.9
   H2O + dCDP <-> H(+) + dCMP(2-) + phosphate  (intracellular)
   Genes: Spiaf_1516 or Spiaf_2426

48. ATP:dUMP phosphotransferase, EC 2.7.4.14, 2.7.4.22, 2.7.4.25, 2.7.4.4, 2.7.4.9, 2.7.4.-
   dUDP + ADP <-> dUMP + ATP  (intracellular)
   Genes: Spiaf_1548

49. UTP:RNA uridylyltransferase, EC 2.7.7.48, 2.7.7.52, 2.7.7.6
   diphosphate(3-) + A 3'-phosphopolynucleotide <-> UTP (3-) + A 3'-phosphopolynucleotide  (intracellular)
   Genes: Spiaf_0548 or Spiaf_0549 or Spiaf_0577 or Spiaf_1069

50. polyribonucleotide:phosphate uridylyltransferase, EC 2.7.7.8
   UDP + A 3'-phosphopolynucleotide <-> A 3'-phosphopolynucleotide + phosphate  (intracellular)
   Genes: Spiaf_1535

51. CTP:RNA cytidylyltransferase (DNA-directed), EC 2.7.7.48, 2.7.7.6
   A 3'-phosphopolynucleotide + CTP(3-) <-> diphosphate(3-) + A 3'-phosphopolynucleotide  (intracellular)
   Genes: Spiaf_0548 or Spiaf_0549 or Spiaf_0577 or Spiaf_1069

52. polyribonucleotide:phosphate cytidylyltransferase, EC 2.7.7.8
   CDP + A 3'-phosphopolynucleotide <-> A 3'-phosphopolynucleotide + phosphate  (intracellular)
   Genes: Spiaf_1535

53. Uridine triphosphate pyrophosphohydrolase, EC 3.1.3.31, 3.1.4.1, 3.6.1.19, 3.6.1.23, 3.6.1.8, 3.6.1.9
   H(+) + diphosphate(3-) + UMP(2-) <-> UTP (3-) + H2O  (intracellular)
   Genes: Spiaf_1133

54. ATP:UDP phosphotransferase, EC 2.7.4.6
   H(+) + UDP + ATP <-> UTP (3-) + ADP  (intracellular)
   Genes: Spiaf_0335

55. UTP:L-glutamine amido-ligase (ADP-forming), EC 6.3.4.2
   2 H(+) + CTP(3-) + ADP + L-glutamate + phosphate <-> UTP (3-) + H2O + ATP + L-glutamine zwitterion  (intracellular)
   Genes: Spiaf_2675

56. hydrogen-carbonate:L-glutamine amido-ligase (ADP-forming, carbamate-phosphorylating), EC 6.3.5.5
   H2O + 2 ATP + L-glutamine zwitterion + bicarbonate <-> 2 H(+) + carbamoyl phosphate(2-) + 2 ADP + L-glutamate + phosphate  (intracellular)
   Genes: Spiaf_1848 or Spiaf_1895 or Spiaf_1896

57. Cytidine:orthophosphate alpha-D-ribosyltransferase, EC 2.4.2.2
   cytidine + phosphate <-> alpha-D-ribose 1-phosphate(2-) + cytosine  (intracellular)
   Genes: Spiaf_1442

58. Cytidine ribohydrolase, EC 3.2.2.1, 3.2.2.3, 3.2.2.8
   H2O + cytidine <-> beta-D-ribose + cytosine  (intracellular)
   Genes: Spiaf_1442

59. (S)-dihydroorotate:fumarate oxidoreductase, EC 1.3.98.1
   orotate + succinate(2-) <-> (S)-dihydroorotate + fumarate(2-)  (intracellular)
   Genes: Spiaf_0536 or Spiaf_0539 or Spiaf_1350

60. (S)-dihydroorotate amidohydrolase, EC 3.5.2.3
   H2O + (S)-dihydroorotate <-> H(+) + N-carbamoyl-L-aspartate(2-)  (intracellular)
   Genes: Spiaf_2759

61. (S)-dihydroorotate:quinone oxidoreductase, EC 1.3.5.2
   orotate + a quinol <-> a quinone + (S)-dihydroorotate  (intracellular)
   Genes: Spiaf_0536 or Spiaf_0539 or Spiaf_1350

62. (S)-dihydroorotate:NAD+ oxidoreductase, EC 1.3.1.14, 1.3.3.2, 1.3.99.11
   H(+) + NADH(2-) + orotate <-> (S)-dihydroorotate + NAD(+)  (intracellular)
   Genes: Spiaf_0536 or Spiaf_0539 or Spiaf_1350

63. ATP:CDP phosphotransferase, EC 2.7.4.3, 2.7.4.6
   H(+) + CDP + ATP <-> CTP(3-) + ADP  (intracellular)
   Genes: Spiaf_0335

64. ATP:CMP phosphotransferase, EC 2.7.4.14, 2.7.4.25, 2.7.4.3
   CDP + ADP <-> ATP + CMP  (intracellular)
   Genes: Spiaf_1516 or Spiaf_2426

Genes: Spiaf_0746, Spiaf_0747, Spiaf_2417, Spiaf_0654, Spiaf_1516, Spiaf_2426, Spiaf_2813, Spiaf_1848, Spiaf_1895, Spiaf_1896, Spiaf_2759, Spiaf_0536, Spiaf_0539, Spiaf_1350, Spiaf_2567, Spiaf_1535, Spiaf_0548, Spiaf_0549, Spiaf_0577, Spiaf_1069, Spiaf_0335, Spiaf_1275, Spiaf_2675, Spiaf_2151, Spiaf_2184, Spiaf_1933, Spiaf_1192, Spiaf_1442, Spiaf_0709, Spiaf_2438, Spiaf_2303, Spiaf_0002, Spiaf_0590, Spiaf_0831, Spiaf_2225, Spiaf_2663, Spiaf_2716, Spiaf_2862, Spiaf_1534, Spiaf_1133, Spiaf_1548, Spiaf_1187